1118202.5 (emmamglass/ProbioticsAndWomensHealth): genome-scale metabolic model of Cruoricaptor ignavus
File 1118202.5.sbml in the GitHub repository emmamglass/ProbioticsAndWomensHealth.

The model has 924 reactions, 996 metabolites and 605 genes. Metabolites by compartment: cytosol 947, extracellular 49.
The model file names no subsystems; reactions are grouped by the subsystem or pathway that their identifiers have in BiGG, VMH, KEGG or MetaCyc, so a group may be only a fragment of its pathway.

Subsystems (reactions, genes):
- Reactions with no subsystem: 100, 92
- Purine metabolism: 76, 66
- Pyrimidine metabolism: 62, 41
- Exchange and demand reactions: 50, 0
- Fatty acid biosynthesis: 40, 27
- Transport: 40, 0
- Glycolysis / Gluconeogenesis: 22, 25
- Ubiquinone and other terpenoid-quinone biosynthesis: 20, 20
- Arginine and proline metabolism: 20, 15
- Cysteine and methionine metabolism: 18, 20
- Alanine, aspartate and glutamate metabolism: 18, 23
- Porphyrin and chlorophyll metabolism: 18, 21
- Phenylalanine metabolism: 16, 16
- Nicotinate and nicotinamide metabolism: 15, 16
- Glycine, serine and threonine metabolism: 15, 22
- One carbon pool by folate: 15, 9
- Glycerophospholipid metabolism: 14, 11
- Citrate cycle (TCA cycle): 13, 14
- Amino sugar and nucleotide sugar metabolism: 13, 14
- Fatty acid elongation: 12, 3
- Valine, leucine and isoleucine degradation: 12, 8
- Folate biosynthesis: 12, 10
- Lipopolysaccharide biosynthesis: 12, 16
- Pentose phosphate pathway: 12, 14
- Terpenoid backbone biosynthesis: 11, 7
- Phenylalanine, tyrosine and tryptophan biosynthesis: 10, 12
- Pantothenate and CoA biosynthesis: 10, 9
- Lysine biosynthesis: 9, 9
- Riboflavin metabolism: 9, 9
- Drug metabolism - other enzymes: 9, 9
- Glutathione metabolism: 8, 13
- Vitamin B6 metabolism: 8, 5
- Peptidoglycan biosynthesis: 8, 8
- Fructose and mannose metabolism: 7, 11
- Methane metabolism: 7, 8
- Pyruvate metabolism: 7, 9
- Streptomycin biosynthesis: 6, 12
- Histidine metabolism: 6, 8
- Limonene and pinene degradation: 6, 3
- Galactose metabolism: 6, 5
- Benzoate degradation: 6, 6
- Tryptophan metabolism: 6, 8
- Chlorocyclohexane and chlorobenzene degradation: 6, 3
- Fatty Acid Degradation: 5, 8
- Selenocompound metabolism: 5, 18
- Glyoxylate and dicarboxylate metabolism: 5, 12
- Sulfur metabolism: 5, 3
- Nitrogen metabolism: 5, 6
- Thiamine metabolism: 4, 8
- Starch and sucrose metabolism: 4, 8
- Steroid biosynthesis: 4, 1
- Pentose and glucuronate interconversions: 3, 3
- Monoterpenoid biosynthesis: 3, 1
- alpha-Linolenic acid metabolism: 3, 1
- Geraniol degradation: 3, 2
- Ascorbate and aldarate metabolism: 3, 3
- beta-Alanine metabolism: 3, 3
- Biotin metabolism: 3, 2
- Chloroalkane and chloroalkene degradation: 3, 2
- D-Glutamine and D-glutamate metabolism: 3, 4
- Glycerolipid metabolism: 3, 2
- Tyrosine metabolism: 2, 1
- Inositol phosphate metabolism: 2, 3
- Aminobenzoate degradation: 2, 2
- Steroid degradation: 2, 2
- Fluorobenzoate degradation: 2, 1
- Toluene degradation: 2, 1
- Arachidonic acid metabolism: 2, 2
- Carbon fixation in photosynthetic organisms: 2, 3
- D-Alanine metabolism: 2, 3
- pyoverdine I biosynthesis: 2, 0
- capsaicin biosynthesis: 2, 0
- chitin degradation I (archaea): 2, 0
- Phosphonate and phosphinate metabolism: 1, 1
- superpathway of cytosolic glycolysis (plants), pyruvate dehydrogenase and TCA cycle: 1, 6
- Propanoate metabolism: 1, 1
- pyruvate fermentation to acetate and lactate I: 1, 6
- Biosynthesis of unsaturated fatty acids: 1, 6
- fatty acid beta-oxidation II (peroxisome): 1, 4
- Ethylbenzene degradation: 1, 1
- Glycosphingolipid biosynthesis - ganglio series: 1, 2
- Butirosin and neomycin biosynthesis: 1, 1
- N-Glycan biosynthesis: 1, 4
- Lysine degradation: 1, 1
- Sphingolipid metabolism: 1, 1
- Styrene degradation: 1, 1
- Kdo transfer to lipid IVA III (Chlamydia): 1, 1
- enterobacterial common antigen biosynthesis: 1, 3
- cyanate degradation: 1, 1
- superpathway of seleno-compound metabolism: 1, 1
- Lipoic acid metabolism: 1, 2
- Caprolactam degradation: 1, 1
- C5-Branched dibasic acid metabolism: 1, 2
- Biosynthesis of ansamycins: 1, 2
- molybdenum cofactor biosynthesis: 1, 2
- acetyl-CoA fermentation to butanoate II: 1, 1
- Polyketide sugar unit biosynthesis: 1, 1
- Puromycin biosynthesis: 1, 1
- Cyanoamino acid metabolism: 1, 1
- Taurine and hypotaurine metabolism: 1, 1
- Phenylpropanoid biosynthesis: 1, 2
- superpathway of (Kdo)2-lipid A biosynthesis: 1, 1
- Synthesis and degradation of ketone bodies: 1, 1
- assimilatory sulfate reduction II: 1, 0
- nitrite-dependent anaerobic methane oxidation: 1, 0
- L-methionine biosynthesis IV (archaea): 1, 0
- L-lysine biosynthesis I: 1, 0
- nitrate reduction I (denitrification): 1, 0
- iron reduction and absorption: 1, 0
- 4-aminophenol degradation: 1, 0
- poly(ribitol phosphate) wall teichoic acid biosynthesis I (B. subtilis): 1, 0
- rubber biosynthesis: 1, 0
- L-leucine degradation I: 1, 0
- nitrogen fixation II (flavodoxin): 1, 0
- Bisphenol degradation: 1, 0
- 1,3-propanediol biosynthesis (engineered): 1, 0

Biomass reaction Biomass Reaction: 0.4 Protein biosynthesis + 0.15 RNA transcription + 0.05 DNA replication + 0.05 Lipid + 0.2 Cell Wall polymer + 0.2 Cofactor Pool + 20 H2O + 20 ATP => Biomass + 20 ADP + 20 Phosphate